EMBL GEMs Variovorax paradoxus 110B: Cofactor and Prosthetic Group Biosynthesis
Organism: Variovorax paradoxus 110B
141 reactions and 136 genes.
The model file names no subsystems; reactions are grouped by the subsystem or pathway that their identifiers have in BiGG, VMH, KEGG or MetaCyc, so a group may be only a fragment of its pathway.

1. 4-amino-4-deoxychorismate synthase, EC 2.6.1.85
   Chorismate + L-Glutamine => 4-amino-4-deoxychorismate + L-Glutamate  (cytosol)
   Genes: WP_019654901.1

2. 4-aminobenzoate synthase, EC 4.1.3.38
   4-amino-4-deoxychorismate => 4-Aminobenzoate + H+ + Pyruvate  (cytosol)
   Genes: WP_019652638.1 or WP_019654901.1

3. Dihydropteroate synthase, EC 2.5.1.15
   4-Aminobenzoate + 6-hydroxymethyl-dihydropterin pyrophosphate => Dihydropteroate + Diphosphate  (cytosol)
   Genes: WP_019652446.1

4. Dihydrofolate synthase, EC 6.3.2.17
   ATP + Dihydropteroate + L-Glutamate => ADP + 7,8-Dihydrofolate + H+ + Phosphate  (cytosol)
   Genes: folC [WP_019658269_1]

5. Dihydrofolate reductase, EC 1.5.1.3
   7,8-Dihydrofolate + H+ + NADPH <=> NADP+ + 5,6,7,8-Tetrahydrofolate  (cytosol)
   Genes: WP_020723080.1

6. 1-deoxy-D-xylulose 5-phosphate synthase, EC 2.2.1.7
   Glyceraldehyde 3-phosphate + H+ + Pyruvate => CO2 + 1-deoxy-D-xylulose 5-phosphate  (cytosol)
   Genes: WP_099047481.1

7. 1-deoxy-D-xylulose reductoisomerase, EC 1.1.1.267
   1-deoxy-D-xylulose 5-phosphate + H+ + NADPH => 2-C-methyl-D-erythritol 4-phosphate + NADP+  (cytosol)
   Genes: WP_019652428.1

8. 2-C-methyl-D-erythritol 4-phosphate cytidylyltransferase, EC 2.7.7.60
   2-C-methyl-D-erythritol 4-phosphate + CTP + H+ => 4-(cytidine 5'-diphospho)-2-C-methyl-D-erythritol + Diphosphate  (cytosol)
   Genes: WP_019652405.1

9. 4-(cytidine 5'-diphospho)-2-C-methyl-D-erythritol kinase, EC 2.7.1.148
   4-(cytidine 5'-diphospho)-2-C-methyl-D-erythritol + ATP => 2-phospho-4-(cytidine 5'-diphospho)-2-C-methyl-D-erythritol + ADP + H+  (cytosol)
   Genes: WP_019656423.1

10. 2-C-methyl-D-erythritol 2,4-cyclodiphosphate synthase, EC 4.6.1.12
   2-phospho-4-(cytidine 5'-diphospho)-2-C-methyl-D-erythritol => 2-C-methyl-D-erythritol 2,4-cyclodiphosphate + CMP  (cytosol)
   Genes: ispF [WP_019652406_1]

11. 2C-methyl-D-erythritol 2,4 cyclodiphosphate dehydratase
   2-C-methyl-D-erythritol 2,4-cyclodiphosphate + NADH => 1-hydroxy-2-methyl-2-(E)-butenyl 4-diphosphate + H2O + NAD+  (cytosol)
   Genes: WP_019651988.1 or WP_019653118.1

12. 1-hydroxy-2-methyl-2-(E)-butenyl 4-diphosphate reductase (dmpp), EC 1.17.1.2
   H+ + 1-hydroxy-2-methyl-2-(E)-butenyl 4-diphosphate + NADH => Dimethylallyl diphosphate + H2O + NAD+  (cytosol)
   Genes: WP_019654767.1 or WP_019656688.1

13. Dimethylallyltranstransferase, EC 2.5.1.1
   Dimethylallyl diphosphate + Isopentenyl diphosphate => Geranyl diphosphate + Diphosphate  (cytosol)
   Genes: WP_019654720.1

14. Geranyltranstransferase, EC 2.5.1.10
   Geranyl diphosphate + Isopentenyl diphosphate => Farnesyl diphosphate + Diphosphate  (cytosol)
   Genes: WP_019652322.1 or WP_019654720.1

15. Heme O synthase, EC 2.5.1.-
   Farnesyl diphosphate + H2O + Protoheme => Heme O + Diphosphate  (cytosol)
   Genes: WP_019656103.1

16. Octaprenyl pyrophosphate synthase, EC 2.5.1.90
   Farnesyl diphosphate + 5 Isopentenyl diphosphate => All-trans-Octaprenyl diphosphate + 5 Diphosphate  (cytosol)
   Genes: WP_019656542.1

17. 1,4-dihydroxy-2-naphthoate octaprenyltransferase
   1,4-Dihydroxy-2-naphthoate + All-trans-Octaprenyl diphosphate => 2-Demethylmenaquinone 8 + CO2 + H+ + Diphosphate  (cytosol)

18. S-adenosylmethione:2-demethylmenaquinone methyltransferase
   2-Demethylmenaquinone 8 + S-Adenosyl-L-methionine => S-Adenosyl-L-homocysteine + H+ + Menaquinone 8  (cytosol)
   Genes: ubiE [WP_019656573_1] or FHY06_RS32130 [WP_019658221_1]

19. L-aspartate oxidase
   L-Aspartate + Menaquinone 8 => H+ + Iminoaspartate + Menaquinol 8  (cytosol)
   Genes: WP_019656611.1

20. Quinolinate synthase, EC 2.5.1.72
   Dihydroxyacetone phosphate + Iminoaspartate => 2 H2O + Phosphate + Quinolinate  (cytosol)
   Genes: WP_019656606.1

21. Nicotinate-nucleotide diphosphorylase (carboxylating), EC 2.4.2.19
   2 H+ + 5-Phospho-alpha-D-ribose 1-diphosphate + Quinolinate => CO2 + Nicotinate D-ribonucleotide + Diphosphate  (cytosol)
   Genes: WP_019656605.1

22. Hydroxybenzoate octaprenyltransferase, EC 2.5.1.39
   4-Hydroxybenzoate + All-trans-Octaprenyl diphosphate => 3-Octaprenyl-4-hydroxybenzoate + Diphosphate  (cytosol)
   Genes: WP_026346310.1

23. Octaprenyl-hydroxybenzoate decarboxylase, EC 4.1.1.98
   3-Octaprenyl-4-hydroxybenzoate + H+ => 2-Octaprenylphenol + CO2  (cytosol)

24. 2-Octaprenylphenol hydroxylase
   2-Octaprenylphenol + 0.5 O2 => 2-Octaprenyl-6-hydroxyphenol  (cytosol)
   Genes: ubiB [WP_019656576_1]

25. Undecaprenyl diphosphate synthase, EC 2.5.1, 2.5.1.31, 2.5.1.
   Farnesyl diphosphate + 8 Isopentenyl diphosphate => 8 Diphosphate + Undecaprenyl diphosphate  (cytosol)
   Genes: uppS [WP_019652426_1]

26. 1-hydroxy-2-methyl-2-(E)-butenyl 4-diphosphate reductase (ipdp), EC 1.17.1.2
   H+ + 1-hydroxy-2-methyl-2-(E)-butenyl 4-diphosphate + NADH => H2O + Isopentenyl diphosphate + NAD+  (cytosol)
   Genes: WP_019654767.1 or WP_019656688.1

27. Pyridoxine 5'-phosphate synthase
   1-deoxy-D-xylulose 5-phosphate + NAD+ + O-Phospho-4-hydroxy-L-threonine => CO2 + H+ + 2 H2O + NADH + Pyridoxine 5'-phosphate + Phosphate  (cytosol)

28. Pyridoxine 5'-phosphate oxidase, EC 1.4.3.5
   O2 + Pyridoxine 5'-phosphate => Hydrogen peroxide + Pyridoxal 5'-phosphate  (cytosol)
   Genes: WP_019652418.1 or pdxH [WP_020723081_1]

29. D-alanine transaminase
   D-Alanine + Pyridoxal 5'-phosphate => Pyridoxamine 5'-phosphate + Pyruvate  (cytosol)
   Genes: glyA [WP_019652206_1]

30. Pyridoxamine 5'-phosphate oxidase, EC 1.4.3.5
   H2O + O2 + Pyridoxamine 5'-phosphate => Hydrogen peroxide + Ammonium + Pyridoxal 5'-phosphate  (cytosol)
   Genes: WP_019652418.1 or pdxH [WP_020723081_1]

31. Alanine transaminase
   L-Alanine + Pyridoxal 5'-phosphate => Pyridoxamine 5'-phosphate + Pyruvate  (cytosol)
   Genes: glyA [WP_019652206_1]

32. Thiazole phosphate synthesis
   ATP + L-Cysteine + 1-deoxy-D-xylulose 5-phosphate + L-Tyrosine => 4-Methyl-5-(2-phosphoethyl)-thiazole + L-Alanine + AMP + CO2 + H+ + H2O + Diphosphate + 4-Hydroxy-benzyl alcohol  (cytosol)
   Genes: FHY06_RS01885 [WP_019652953_1] or WP_019655657.1

33. Thiamine-phosphate diphosphorylase, EC 2.5.1.3
   2-Methyl-4-amino-5-hydroxymethylpyrimidine diphosphate + 4-Methyl-5-(2-phosphoethyl)-thiazole + H+ => Diphosphate + Thiamin monophosphate  (cytosol)
   Genes: WP_019652950.1 or WP_019652954.1

34. Thiamine-phosphate kinase, EC 2.7.4.16
   ATP + Thiamin monophosphate => ADP + Thiamine diphosphate  (cytosol)
   Genes: WP_019655226.1 or WP_019655657.1

35. Thiamin pyrophosphatase, EC 3.6.1.15
   H2O + Thiamine diphosphate => H+ + Phosphate + Thiamin monophosphate  (cytosol)
   Genes: WP_026346487.1

36. Gamma-glutamylcysteine synthetase, EC 6.3.2.2
   ATP + L-Cysteine + L-Glutamate => ADP + Gamma-L-Glutamyl-L-cysteine + H+ + Phosphate  (cytosol)
   Genes: WP_026346406.1

37. Glutathione synthetase, EC 6.3.2.3
   ATP + Gamma-L-Glutamyl-L-cysteine + Glycine => ADP + Reduced glutathione + H+ + Phosphate  (cytosol)
   Genes: WP_020723163.1

38. Formaldehyde glutathione ligase (spontaneous), EC 4.4.1.22
   Formaldehyde + Reduced glutathione <=> Hydroxymethylglutathione  (cytosol)
   Genes: none (spontaneous)

39. Formaldehyde dehydrogenase, EC 1.1.1, 1.1.1.284
   Hydroxymethylglutathione + NAD+ <=> S-Formylglutathione + H+ + NADH  (cytosol)
   Genes: FHY06_RS29255 [WP_019655804_1]

40. S-Formylglutathione hydralase, EC 3.1.2.12
   S-Formylglutathione + H2O => Formate + Reduced glutathione + H+  (cytosol)
   Genes: WP_019655802.1

41. Glutathione oxidoreductase, EC 1.8.1.7
   Oxidized glutathione + H+ + NADPH <=> 2 Reduced glutathione + NADP+  (cytosol)
   Genes: WP_019657777.1

42. Glutamyl-tRNA synthetase, EC 6.1.1.24
   ATP + L-Glutamate + TRNA (Glu) => AMP + L-Glutamyl-tRNA(Glu) + Diphosphate  (cytosol)
   Genes: WP_019658274.1

43. Glutamyl-tRNA reductase, EC 1.2.1.70
   L-Glutamyl-tRNA(Glu) + H+ + NADPH => L-Glutamate 1-semialdehyde + NADP+ + TRNA (Glu)  (cytosol)
   Genes: WP_026346577.1

44. Glutamate-1-semialdehyde aminotransferase, EC 5.4.3.8
   L-Glutamate 1-semialdehyde <=> 5-Amino-4-oxopentanoate  (cytosol)
   Genes: WP_019652946.1 or hemL [WP_019656276_1]

45. Porphobilinogen synthase, EC 4.2.1.24
   2 5-Amino-4-oxopentanoate => H+ + 2 H2O + Porphobilinogen  (cytosol)
   Genes: WP_026346759.1

46. Hydroxymethylbilane synthase, EC 4.3.1.8
   H2O + 4 Porphobilinogen => Hydroxymethylbilane + 4 Ammonium  (cytosol)
   Genes: WP_020723042.1

47. Uroporphyrinogen-III synthase, EC 4.2.1.75
   Hydroxymethylbilane => H2O + Uroporphyrinogen III  (cytosol)
   Genes: WP_019654138.1

48. Uroporphyrinogen decarboxylase (uroporphyrinogen III), EC 4.1.1.37
   4 H+ + Uroporphyrinogen III => 4 CO2 + Coproporphyrinogen III  (cytosol)
   Genes: WP_019658300.1

49. Coproporphyrinogen oxidase (O2 required), EC 1.3.3.3
   Coproporphyrinogen III + 2 H+ + O2 => 2 CO2 + 2 H2O + Protoporphyrinogen IX  (cytosol)
   Genes: WP_019652866.1

50. Protoporphyrinogen oxidase (aerobic), EC 1.3.3.4
   1.5 O2 + Protoporphyrinogen IX => 3 H2O + Protoporphyrin  (cytosol)
   Genes: WP_019656554.1 or WP_019657809.1 or WP_080647953.1

51. Ferrochelatase, EC 4.99.1.1
   Fe2+ + Protoporphyrin => 2 H+ + Protoheme  (cytosol)
   Genes: WP_019652316.1

52. Oxygen Independent coproporphyrinogen-III oxidase, EC 1.3.99.22
   2 S-Adenosyl-L-methionine + Coproporphyrinogen III => 2 CO2 + 2 5'-Deoxyadenosine + 2 L-Methionine + Protoporphyrinogen IX  (cytosol)
   Genes: hemW [WP_019656442_1] or WP_019657388.1

53. 5'-deoxyadenosine nuclosidase
   5'-Deoxyadenosine + H2O => 5'-deoxyribose + Adenine  (cytosol)
   Genes: WP_019655569.1

54. O-Phospho-4-hydroxy-L-threonine:2-oxoglutarate aminotransferase, EC 2.6.1.52
   L-Glutamate + 2-Oxo-3-hydroxy-4-phosphobutanoate <=> 2-Oxoglutarate + O-Phospho-4-hydroxy-L-threonine  (cytosol)
   Genes: WP_019654770.1

55. 4-Hydroxy-L-threonine synthase, EC 4.2.3.1
   H2O + O-Phospho-4-hydroxy-L-threonine => 4-Hydroxy-L-threonine + Phosphate  (cytosol)
   Genes: WP_019656522.1

56. 4-Hydroxy-L-threonine kinase, EC 2.7.1
   4-Hydroxy-L-threonine + ATP => ADP + H+ + O-Phospho-4-hydroxy-L-threonine  (cytosol)

57. S-adenosylmethione:2-demthylmenaquinole methyltransferase (menaquinone 8), EC 2.1.1.163
   2-Demethylmenaquinol 8 + S-Adenosyl-L-methionine => S-Adenosyl-L-homocysteine + H+ + Menaquinol 8  (cytosol)
   Genes: ubiE [WP_019656573_1] or WP_019656956.1

58. 4-amino-2-methyl-5-phosphomethylpyrimidine synthetase
   5-amino-1-(5-phospho-D-ribosyl)imidazole + H2O => 4-Amino-2-methyl-5-phosphomethylpyrimidine + 2 Formate + 4 H+  (cytosol)
   Genes: thiC [WP_019658502_1]

59. Phosphomethylpyrimidine kinase, EC 2.7.4.7
   4-Amino-2-methyl-5-phosphomethylpyrimidine + ATP => 2-Methyl-4-amino-5-hydroxymethylpyrimidine diphosphate + ADP  (cytosol)
   Genes: WP_019652950.1 or WP_019656275.1

60. 2-Methyl-4-amino-5-hydroxymethylpyrimidine diphosphatase
   2-Methyl-4-amino-5-hydroxymethylpyrimidine diphosphate + H2O => 4-Amino-2-methyl-5-phosphomethylpyrimidine + H+ + Phosphate  (cytosol)
   Genes: WP_026346487.1

61. 4-amino-2-methyl-5-phosphomethylpyrimidine synthetase
   5-amino-1-(5-phospho-D-ribosyl)imidazole + H2O + NAD+ => 4-Amino-2-methyl-5-phosphomethylpyrimidine + 2 Formate + 3 H+ + NADH  (cytosol)
   Genes: thiC [WP_019658502_1]

62. L-aspartate oxidase
   L-Aspartate + Ubiquinone-8 => H+ + Iminoaspartate + Ubiquinol-8  (cytosol)
   Genes: WP_019656611.1

63. L-aspartate oxidase, EC 1.5.99
   L-Aspartate + Fumarate => H+ + Iminoaspartate + Succinate  (cytosol)
   Genes: WP_019656611.1

64. L-aspartate oxidase, EC 1.4.3.16
   L-Aspartate + O2 => H+ + Hydrogen peroxide + Iminoaspartate  (cytosol)
   Genes: WP_019656611.1

65. Biotin synthase (ala-L producing)
   L-Cysteine + Dethiobiotin => L-Alanine + Biotin + 2 H+  (cytosol)
   Genes: WP_019653174.1

66. Biotin synthase, EC 2.8.1.6
   Dethiobiotin + 2 Sulfur <=> Biotin + Hydrogen sulfide  (cytosol)

67. Biotin synthase, EC 2.8.1.6
   S-Adenosyl-L-methionine + Dethiobiotin + Sulfur => Biotin + 5'-Deoxyadenosine + H+ + L-Methionine  (cytosol)
   Genes: WP_019653174.1

68. Cobinamide adenyltransferase, EC 2.5.1.17
   ATP + Cobinamide + H+ <=> Adenosyl cobinamide + Inorganic triphosphate  (cytosol)
   Genes: cobO [WP_019652373_1]

69. Cob(I)alamin adenosyltransferase, EC 2.5.1.17
   ATP + Cob(I)alamin + H+ <=> Adenosylcobalamin + Inorganic triphosphate  (cytosol)
   Genes: cobO [WP_019652373_1]

70. Cobinamide adenyltransferase
   ATP + Cobinamide + H2O => Adenosyl cobinamide + Phosphate + Diphosphate  (cytosol)
   Genes: cobO [WP_019652373_1]

71. Cob(I)alamin adenosyltransferase, EC 2.5.1.17
   ATP + Cob(I)alamin + H2O => Adenosylcobalamin + Phosphate + Diphosphate  (cytosol)
   Genes: cobO [WP_019652373_1]

72. Cyclic pyranopterin monophosphate synthase, EC 4.1.99.18
   GTP + H2O => Cyclic pyranopterin monophosphate + Diphosphate  (cytosol)
   Genes: (WP_019653841.1 and WP_019657186.1) or (WP_019653841.1 and WP_019657434.1)

73. Molybdopterin synthase
   Cyclic pyranopterin monophosphate + Cu2+ + 2 MoaD Protein with thiocarboxylate => 5 H+ + 2 MoaD Protein with carboxylate + Molybdopterin  (cytosol)
   Genes: WP_019655936.1 and WP_019655938.1

74. Molybdopterin synthase sulfurylase
   ATP + H+ + MoaD Protein with carboxylate => MoaD Protein with bound AMP + Diphosphate  (cytosol)
   Genes: FHY06_RS20695 [WP_019656598_1]

75. MoaD sulfuration (nadh, assumed)
   IscS with bound sulfur + MoaD Protein with bound AMP + NADH => AMP + IscS sulfur acceptor protein + MoaD Protein with thiocarboxylate + NAD+  (cytosol)
   Genes: WP_019653164.1 and WP_019655936.1

76. ISC Cysteine desulfuration
   L-Cysteine + IscS sulfur acceptor protein => L-Alanine + IscS with bound sulfur  (cytosol)
   Genes: WP_019653164.1 or WP_019656615.1

77. ISC [2Fe-2S] regeneration
   [2Fe-1S] desulfurated iron-sulfur cluster + IscS with bound sulfur + IscU scaffold protein => 4 H+ + IscS sulfur acceptor protein + IscU with bound [2Fe-2S] cluster  (cytosol)
   Genes: iscU [WP_019653163_1] and WP_019653164.1

78. ISC [2Fe-2S] Synthesis II
   FADH2 + 2 Fe2+ + 2 IscS with bound sulfur + IscU with bound [2Fe-2S] cluster => FAD + 6 H+ + 2 IscS sulfur acceptor protein + IscU with two bound [2Fe-2S] clusters  (cytosol)
   Genes: iscU [WP_019653163_1] and WP_019653164.1 and cyaY [WP_019654436_1]

79. ISC [4Fe-4S] Reduction
   FADH2 + 2 H+ + IscU with two bound [2Fe-2S] clusters => FAD + IscU with bound [4Fe-4S] cluster  (cytosol)
   Genes: iscU [WP_019653163_1]

80. ISC [4Fe-4S] Transfer
   4 H+ + IscU with bound [4Fe-4S] cluster => [4Fe-4S] iron-sulfur cluster + IscU scaffold protein  (cytosol)
   Genes: iscU [WP_019653163_1] and iscA [WP_026346233_1]

81. Lipoate synthase
   [4Fe-4S] iron-sulfur cluster + 2 S-Adenosyl-L-methionine + H+ + NAD+ + Octanoate (protein bound) => [2Fe-2S] iron-sulfur cluster + 2 5'-Deoxyadenosine + 2 Fe2+ + Lipoate (protein bound) + 2 L-Methionine + NADH  (cytosol)
   Genes: WP_019657647.1

82. Biotin synthase
   [2Fe-2S] iron-sulfur cluster + S-Adenosyl-L-methionine + Dethiobiotin => [2Fe-1S] desulfurated iron-sulfur cluster + Biotin + 5'-Deoxyadenosine + H+ + L-Methionine  (cytosol)
   Genes: WP_019653174.1

83. ISC [2Fe-2S] Transfer
   4 H+ + IscU with bound [2Fe-2S] cluster => [2Fe-2S] iron-sulfur cluster + IscU scaffold protein  (cytosol)
   Genes: iscU [WP_019653163_1] and iscA [WP_026346233_1]

84. Molybdopterin adenylyltransferase, EC 2.7.7.75
   ATP + H+ + Molybdopterin => Adenylated molybdopterin + Diphosphate  (cytosol)
   Genes: WP_019653436.1

85. Bis-molybdenum cofactor synthase
   Molybdenum cofactor + Adenylated molybdopterin => AMP + Bis-molybdenum cofactor + Cu2+  (cytosol)
   Genes: WP_019653023.1

86. Bis-molybdopterin guanine dinucleotide synthase (single GDP)
   Bis-molybdenum cofactor + GTP + H+ => Bis-molybdopterin mono-guanine dinucleotide + Diphosphate  (cytosol)
   Genes: WP_019653022.1 or WP_019655934.1 or (WP_019653022.1 and WP_019655934.1)

87. Bis-molybdopterin guanine dinucleotide synthase
   Bis-molybdopterin mono-guanine dinucleotide + GTP + H+ => Bis-molybdopterin guanine dinucleotide + Diphosphate  (cytosol)
   Genes: WP_019653022.1 or WP_019655934.1 or (WP_019653022.1 and WP_019655934.1)

88. Molybdenum cofactor synthase
   2 H+ + Molybdate + Adenylated molybdopterin => AMP + Cu2+ + H2O + Molybdenum cofactor  (cytosol)
   Genes: WP_019653023.1

89. 3,4-Dihydroxy-2-butanone-4-phosphate synthase, EC 4.1.99.12
   D-Ribulose 5-phosphate => 3,4-dihydroxy-2-butanone 4-phosphate + Formate + H+  (cytosol)
   Genes: ribBA [WP_019652197_1] or WP_019652495.1

90. Riboflavin synthase, EC 2.5.1.78
   4-(1-D-Ribitylamino)-5-aminouracil + 3,4-dihydroxy-2-butanone 4-phosphate => 6,7-Dimethyl-8-(1-D-ribityl)lumazine + 2 H2O + Phosphate  (cytosol)
   Genes: ribH [WP_019652196_1] or (ribH [WP_019652196_1] and FHY06_RS05500 [WP_019652198_1])

91. Riboflavin synthase, EC 2.5.1.9
   2 6,7-Dimethyl-8-(1-D-ribityl)lumazine => 4-(1-D-Ribitylamino)-5-aminouracil + Riboflavin  (cytosol)
   Genes: ribH [WP_019652196_1] or FHY06_RS05500 [WP_019652198_1] or (ribH [WP_019652196_1] and FHY06_RS05500 [WP_019652198_1])

92. Riboflavin kinase, EC 2.7.1.26
   ATP + Riboflavin => ADP + FMN + H+  (cytosol)
   Genes: WP_019654282.1

93. FMN adenylyltransferase, EC 2.7.7.2
   ATP + FMN + H+ => FAD + Diphosphate  (cytosol)
   Genes: WP_019654282.1

94. FMN reductase, EC 1.5.1.42
   FMN + H+ + NADH => Reduced FMN + NAD+  (cytosol)
   Genes: ssuE [WP_019652906_1] or WP_019653615.1 or WP_019653761.1

95. FMN reductase, EC 1.5.1.39
   FMN + H+ + NADPH => Reduced FMN + NADP+  (cytosol)
   Genes: ssuE [WP_019652906_1] or WP_019653761.1

96. 1,4-dihydroxy-2-napthoyl-CoA synthase
   H+ + O-Succinylbenzoyl-CoA => 1,4-dihydroxy-2-napthoyl-CoA + H2O  (cytosol)
   Genes: WP_019653613.1

97. 1,4-dihydroxy-2-napthoyl-CoA thioesterase
   1,4-dihydroxy-2-napthoyl-CoA + H2O => CoA + 1,4-Dihydroxy-2-naphthoate + H+  (cytosol)
   Genes: ybgC [WP_019652193_1]

98. Erythrose 4-phosphate dehydrogenase, EC 1.2.1.72
   D-Erythrose 4-phosphate + H2O + NAD+ <=> 4-Phospho-D-erythronate + 2 H+ + NADH  (cytosol)
   Genes: gap [WP_019653743_1]

99. Erythronate 4-phosphate (4per) dehydrogenase, EC 1.1.1.290
   4-Phospho-D-erythronate + NAD+ <=> H+ + NADH + 2-Oxo-3-hydroxy-4-phosphobutanoate  (cytosol)

100. FAD reductase, EC 1.5.1.45
   FAD + H+ + NADH => FADH2 + NAD+  (cytosol)
   Genes: WP_020723390.1

101. GDP diphosphokinase, EC 2.7.6.5
   ATP + GDP => AMP + H+ + Guanosine 3',5'-bis(diphosphate)  (cytosol)
   Genes: WP_019652412.1 or FHY06_RS31820 [WP_019656434_1]

102. Guanosine-3',5'-bis(diphosphate) 3'-diphosphatase, EC 3.1.7.2
   H2O + Guanosine 3',5'-bis(diphosphate) => GDP + Diphosphate  (cytosol)
   Genes: FHY06_RS31820 [WP_019656434_1]

103. Glutathione hydralase (periplasmic), EC 3.4.19, 3.4.19.13
   Reduced glutathione + H2O => Cys-Gly + L-Glutamate  (periplasm)
   Genes: WP_019654784.1

104. GTP cyclohydrolase I, EC 3.5.4.16
   GTP + H2O => 2-Amino-4-hydroxy-6-(erythro-1,2,3-trihydroxypropyl)dihydropteridine triphosphate + Formate + H+  (cytosol)
   Genes: folE [WP_019656583_1]

105. Dihydroneopterin triphosphate pyrophosphatase, EC 3.6.1.67
   2-Amino-4-hydroxy-6-(erythro-1,2,3-trihydroxypropyl)dihydropteridine triphosphate + H2O => Dihydroneopterin monophosphate + H+ + Diphosphate  (cytosol)
   Genes: WP_019653446.1 or WP_019656531.1 or WP_019656548.1 or WP_019656581.1 or WP_019657197.1 or WP_019657397.1

106. Dihydroneopterin monophosphate dephosphorylase, EC 3.6.1.-
   Dihydroneopterin monophosphate + H2O => Dihydroneopterin + Phosphate  (cytosol)
   Genes: WP_019653446.1 or WP_019656548.1 or WP_019657197.1 or WP_019657397.1

107. Dihydroneopterin aldolase reversible, EC 4.1.2.25
   Dihydroneopterin <=> 6-hydroxymethyl dihydropterin + Glycolaldehyde  (cytosol)
   Genes: WP_019654463.1

108. 6-hydroxymethyl-dihydropterin pyrophosphokinase, EC 2.7.6.3
   6-hydroxymethyl dihydropterin + ATP => 6-hydroxymethyl-dihydropterin pyrophosphate + AMP + H+  (cytosol)
   Genes: folK [WP_019654639_1]

109. GTP cyclohydrolase II (25drapp), EC 3.5.4.25
   GTP + 3 H2O => 2,5-Diamino-6-(ribosylamino)-4-(3H)-pyrimidinone 5'-phosphate + Formate + 2 H+ + Diphosphate  (cytosol)

110. Diaminohydroxyphosphoribosylaminopryrimidine deaminase (25drapp), EC 3.5.4.26
   2,5-Diamino-6-(ribosylamino)-4-(3H)-pyrimidinone 5'-phosphate + H+ + H2O => 5-Amino-6-(5'-phosphoribosylamino)uracil + Ammonium  (cytosol)
   Genes: WP_019652199.1

111. 5-amino-6-(5-phosphoribosylamino)uracil reductase, EC 1.1.1.193
   5-Amino-6-(5'-phosphoribosylamino)uracil + H+ + NADPH => 5-Amino-6-(5'-phosphoribitylamino)uracil + NADP+  (cytosol)
   Genes: WP_019652199.1

112. Pyrimidine phosphatase, EC 3.1.3.-
   5-Amino-6-(5'-phosphoribitylamino)uracil + H2O => 4-(1-D-Ribitylamino)-5-aminouracil + Phosphate  (cytosol)
   Genes: WP_019658509.1

113. GTP diphosphokinase, EC 2.7.6.5
   ATP + GTP => AMP + Guanosine 3'-diphosphate 5'-triphosphate + H+  (cytosol)
   Genes: WP_019652412.1

114. Guanosine 3'-diphosphate 5'-triphosphate 3'-diphosphatase, EC 3.1.7.2
   Guanosine 3'-diphosphate 5'-triphosphate + H2O => GTP + Diphosphate  (cytosol)
   Genes: FHY06_RS31820 [WP_019656434_1]

115. Guanosine-5'-triphosphate,3'-diphosphate diphosphatase, EC 3.6.1.40
   Guanosine 3'-diphosphate 5'-triphosphate + H2O => H+ + Phosphate + Guanosine 3',5'-bis(diphosphate)  (cytosol)
   Genes: FHY06_RS01370 [WP_019653052_1]

116. Hydroxymethylpyrimidine kinase (ATP), EC 2.7.1.49
   4-Amino-5-hydroxymethyl-2-methylpyrimidine + ATP => 4-Amino-2-methyl-5-phosphomethylpyrimidine + ADP + H+  (cytosol)
   Genes: WP_019652950.1 or WP_019656275.1

117. Isochorismate synthase, EC 5.4.4.2
   Chorismate <=> Isochorismate  (cytosol)

118. Isochorismatase, EC 3.3.2.1
   H2O + Isochorismate => 2,3-Dihydro-2,3-dihydroxybenzoate + Pyruvate  (cytosol)
   Genes: WP_019654341.1

119. 2,3-dihydro-2,3-dihydroxybenzoate dehydrogenase, EC 1.3.1.28
   2,3-Dihydro-2,3-dihydroxybenzoate + NAD+ <=> 2,3-Dihydroxybenzoate + H+ + NADH  (cytosol)
   Genes: FHY06_RS06625 [WP_019651975_1] or WP_019656821.1

120. 2,3-dihydroxybenzoate adenylate synthase, EC 2.7.7.58
   2,3-Dihydroxybenzoate + ATP + H+ => (2,3-Dihydroxybenzoyl)adenylate + Diphosphate  (cytosol)
   Genes: WP_019652502.1

121. Enterochelin synthase
   3 (2,3-Dihydroxybenzoyl)adenylate + 3 L-seryl-AMP => 6 AMP + Enterochelin + 9 H+  (cytosol)

122. Lipoyl(octanoyl) transferase
   H+ + Octanoyl-ACP (n-C8:0ACP) => Acyl carrier protein + Octanoate (protein bound)  (cytosol)
   Genes: WP_019657646.1

123. 3-methyl-2-oxobutanoate hydroxymethyltransferase, EC 2.1.2.11
   3-Methyl-2-oxobutanoate + H2O + 5,10-Methylenetetrahydrofolate => 2-Dehydropantoate + 5,6,7,8-Tetrahydrofolate  (cytosol)
   Genes: WP_019656610.1

124. 2-dehydropantoate 2-reductase, EC 1.1.1.169
   2-Dehydropantoate + H+ + NADPH => NADP+ + (R)-Pantoate  (cytosol)
   Genes: WP_019652887.1 or WP_019657420.1 or WP_019658038.1 or WP_019658683.1

125. Pantothenate synthase, EC 6.3.2.1
   Beta-Alanine + ATP + (R)-Pantoate => AMP + H+ + (R)-Pantothenate + Diphosphate  (cytosol)
   Genes: WP_019656609.1

126. Pantothenate kinase, EC 2.7.1.33
   ATP + (R)-Pantothenate => D-4'-Phosphopantothenate + ADP + H+  (cytosol)
   Genes: WP_019657786.1

127. Phosphopantothenate-cysteine ligase, EC 6.3.2.5
   D-4'-Phosphopantothenate + CTP + L-Cysteine => N-((R)-4-Phosphopantothenoyl)-L-cysteine + CMP + H+ + Diphosphate  (cytosol)
   Genes: WP_019655976.1

128. Phosphopantothenoylcysteine decarboxylase, EC 4.1.1.36
   N-((R)-4-Phosphopantothenoyl)-L-cysteine + H+ => CO2 + Pantetheine 4'-phosphate  (cytosol)
   Genes: WP_019655976.1

129. Pantetheine-phosphate adenylyltransferase, EC 2.7.7.3
   ATP + H+ + Pantetheine 4'-phosphate => Dephospho-CoA + Diphosphate  (cytosol)
   Genes: coaD [WP_019658578_1]

130. Dephospho-CoA kinase, EC 2.7.1.24
   ATP + Dephospho-CoA => ADP + CoA + H+  (cytosol)
   Genes: WP_080647892.1

131. NAD diphosphatase, EC 3.6.1.9
   H2O + NAD+ => AMP + 2 H+ + NMN  (cytosol)
   Genes: WP_019652514.1 or FHY06_RS07810 [WP_019654253_1]

132. Nicotinamide-nucleotide adenylyltransferase, EC 2.7.7.18
   ATP + H+ + NMN => NAD+ + Diphosphate  (cytosol)
   Genes: nadD [WP_019652865_1] or FHY06_RS34095 [WP_019657724_1]

133. NAD kinase, EC 2.7.1.23
   ATP + NAD+ => ADP + H+ + NADP+  (cytosol)
   Genes: FHY06_RS31850 [WP_019656431_1]

134. NAD nucleosidase, EC 3.5.1.-
   H2O + NAD+ => ADPribose + H+ + Nicotinamide  (cytosol)

135. Nicotinamidase, EC 3.5.1.19
   H2O + Nicotinamide => Nicotinate + Ammonium  (cytosol)
   Genes: WP_019655400.1 or WP_019655673.1 or WP_019656885.1 or WP_019658422.1

136. Nicotinic acid mononucleotide pyrophosphorylase, EC 6.3.4.21
   ATP + H2O + Nicotinate + 5-Phospho-alpha-D-ribose 1-diphosphate => ADP + Nicotinate D-ribonucleotide + Phosphate + Diphosphate  (cytosol)
   Genes: pncB [WP_019655866_1]

137. NAD synthase (nh3), EC 6.3.1.5
   ATP + Deamino-NAD+ + Ammonium => AMP + H+ + NAD+ + Diphosphate  (cytosol)
   Genes: WP_019652992.1 or WP_019655557.1

138. Nmn hydrolysis, EC 3.1.3.5
   H2O + NMN => Phosphate + N Ribosylnicotinamide C11H15N2O5  (extracellular space)
   Genes: FHY06_RS20740 [WP_019656607_1]

139. Naphthoate synthase, EC 4.1.3.36
   O-Succinylbenzoyl-CoA => CoA + 1,4-Dihydroxy-2-naphthoate  (cytosol)
   Genes: WP_019653613.1

140. Ribosylnicotinamide kinase, EC 2.7.1.22
   ATP + N Ribosylnicotinamide C11H15N2O5 => ADP + H+ + NMN  (cytosol)
   Genes: WP_019657791.1

141. (L-seryl)adenylate synthase
   ATP + H+ + L-Serine <=> Diphosphate + L-seryl-AMP  (cytosol)
   Genes: WP_080647877.1

Genes: WP_026346487.1, WP_019656522.1, WP_019655569.1, WP_019652638.1, WP_019654901.1, glyA, ubiE, WP_019656956.1, FHY06_RS32130, thiC, WP_019652199.1, WP_019656611.1, WP_019653023.1, WP_019653022.1, WP_019655934.1, WP_019653174.1, cobO, WP_019656423.1, WP_019653841.1, WP_019657186.1, WP_019657434.1, WP_019652866.1, hemW, WP_019657388.1, ribBA, WP_019652495.1, FHY06_RS06625, WP_019656821.1, WP_019652502.1, WP_020723080.1, folC, WP_019653613.1, ybgC, WP_019654463.1, WP_019652446.1, WP_019654720.1, WP_019654767.1, WP_019656688.1, WP_019653446.1, WP_019656548.1, WP_019657197.1, WP_019657397.1, WP_019656531.1, WP_019656581.1, WP_080647892.1, WP_019652887.1, WP_019657420.1, WP_019658038.1, WP_019658683.1, WP_019652428.1, WP_099047481.1, gap, WP_020723390.1, FHY06_RS29255, WP_019652316.1, WP_019654282.1, ssuE, WP_019653615.1, WP_019653761.1, WP_019652946.1, hemL, WP_019652412.1, FHY06_RS31820, WP_026346406.1, WP_026346577.1, WP_019658274.1, WP_019652322.1, WP_019657777.1, WP_019654784.1, WP_020723163.1, folE, FHY06_RS01370, WP_026346310.1, WP_019656103.1, WP_020723042.1, WP_019652950.1, WP_019656275.1, folK, iscU, WP_019653164.1, cyaY, iscA, WP_019654341.1, WP_019656615.1, WP_019657646.1, WP_019657647.1, WP_019651988.1, WP_019653118.1, ispF, WP_019652405.1, WP_019655936.1, WP_019656610.1, WP_019653436.1, WP_019655938.1, FHY06_RS20695, WP_019652514.1, FHY06_RS07810, FHY06_RS31850, WP_019652992.1, WP_019655557.1, pncB, nadD, FHY06_RS34095, FHY06_RS20740, WP_019655400.1, WP_019655673.1, WP_019656885.1, WP_019658422.1, WP_019656605.1, WP_019656542.1, WP_019654770.1, ubiB, WP_019656609.1, WP_019652418.1, pdxH, WP_019658509.1, WP_019657786.1, WP_026346759.1, WP_019655976.1, WP_019656554.1, WP_019657809.1, WP_080647953.1, coaD, WP_019656606.1, ribH, FHY06_RS05500, WP_019657791.1, WP_080647877.1, WP_019655802.1, FHY06_RS01885, WP_019655657.1, WP_019655226.1, WP_019652954.1, uppS, WP_019654138.1, WP_019658300.1